One subsystem of AGORA2 Lactococcus lactis subsp cremoris A76, a genome-scale metabolic model of Lactococcus lactis subsp cremoris A76, version 2.01: 8 reactions and 4 genes.
Reactions are grouped by the subsystem they have in other AGORA2 strains.

1. acetyl-CoA C-acyltransferase (butanoyl-CoA) (r), EC 2.3.1.16
   Acetyl-CoA + Butanoyl-CoA <-> 3-Oxohexanoyl-CoA + CoA  (cytoplasm)
   Genes: LLH_RS04535 or LLH_RS04535

2. acetyl-CoA C-acyltransferase (hexanoyl-CoA) (r), EC 2.3.1.16
   Acetyl-CoA + Hexanoyl-CoA (n-C6:0CoA) <-> 3-Oxooctanoyl-CoA + CoA  (cytoplasm)
   Genes: LLH_RS04535

3. acetyl-CoA C-acyltransferase (octanoyl-CoA) (r), EC 2.3.1.16
   Acetyl-CoA + Octanoyl-CoA (n-C8:0CoA) <-> 3-Oxodecanoyl-CoA + CoA  (cytoplasm)
   Genes: LLH_RS04535

4. acetyl-CoA C-acyltransferase (decanoyl-CoA) (r), EC 2.3.1.16
   Acetyl-CoA + Decanoyl-CoA (n-C10:0CoA) <-> 3-Oxododecanoyl-CoA + CoA  (cytoplasm)
   Genes: LLH_RS04535

5. acetyl-CoA C-acyltransferase (dodecanoyl-CoA) (r), EC 2.3.1.16
   Acetyl-CoA + Dodecanoyl-CoA (n-C12:0CoA) <-> 3-Oxotetradecanoyl-CoA + CoA  (cytoplasm)
   Genes: LLH_RS04535

6. acetyl-CoA C-acyltransferase (tetradecanoyl-CoA) (r), EC 2.3.1.16
   Acetyl-CoA + Tetradecanoyl-CoA (n-C14:0CoA) <-> 3-oxopalmitoyl-CoA(4-) + CoA  (cytoplasm)
   Genes: LLH_RS04535

7. Acetyl Coenzyme A Acp Transacylase, EC 2.3.1.38
   acyl carrier protein + Acetyl-CoA <-> Acetyl-ACP + CoA  (cytoplasm)
   Genes: LLH_RS08475 and LLH_RS08455

8. Malonyl Coenzyme A-Acp Transacylase, EC 2.3.1.85
   acyl carrier protein + Malonyl-CoA <-> CoA + Malonyl-[acyl-carrier protein]  (cytoplasm)
   Genes: LLH_RS08465

Genes: LLH_RS04535, LLH_RS08475, LLH_RS08455, LLH_RS08465

Subsystem: Fatty acid oxidation